AGORA 1.03 Pseudoflavonifractor capillosus strain ATCC 29799: Pentose and glucuronate interconversions
Organism: Pseudoflavonifractor capillosus strain ATCC 29799
11 reactions and 16 genes.

1. arabinose-5-phosphate isomerase, EC 5.3.1.13
   D-ribulose 5-phosphate(2-) <-> D-Arabinose 5-phosphate  (cytosol)
   Genes: 411467.6.peg.1280

2. L-arabinitol:NADP oxidoreductase
   L-arabinitol + NADP+ <-> L-arabinose + H+ + NADPH  (cytosol)
   Genes: 411467.6.peg.34

3. L-arabinose isomerase, EC 5.3.1.4, 5.3.1.5
   L-arabinose <-> L-Ribulose  (cytosol)
   Genes: 411467.6.peg.2813

4. glucuronate isomerase (D-glucuronate), EC 5.3.1.12
   D-glucuronate <-> D-Fructuronate  (cytosol)
   Genes: 411467.6.peg.2829 or (411467.6.peg.3520 and 411467.6.peg.3521)

5. Mannonate oxidoreductase, EC 1.1.1.57
   D-Mannonate + NAD+ <-> D-Fructuronate + H+ + NADH  (cytosol)
   Genes: 411467.6.peg.2831 or 411467.6.peg.3518

6. glucuronate isomerase (D-galacturonate), EC 5.3.1.12
   D-Galacturonate <-> D-Tagaturonate  (cytosol)
   Genes: 411467.6.peg.2829 or (411467.6.peg.3520 and 411467.6.peg.3521)

7. D-mannonate hydrolyase, EC 4.2.1.8
   D-Mannonate -> 2-Dehydro-3-deoxy-D-gluconate + H2O  (cytosol)
   Genes: 411467.6.peg.2830 or 411467.6.peg.3519

8. 2-dehydro-3-deoxygluconokinase, EC 2.7.1.178, 2.7.1.45
   2-Dehydro-3-deoxy-D-gluconate + ATP -> 2-Dehydro-3-deoxy-D-gluconate 6-phosphate + ADP + H+  (cytosol)
   Genes: 411467.6.peg.2835 or 411467.6.peg.2836 or 411467.6.peg.3515

9. L-ribulose-5-phosphate 3-epimerase
   L-Ribulose 5-phosphate <-> L-Xylulose 5-phosphate  (cytosol)
   Genes: 411467.6.peg.132

10. L-ribulose-phosphate 4-epimerase, EC 5.1.3.4
   L-Ribulose 5-phosphate <-> D-xylulose 5-phosphate(2-)  (cytosol)
   Genes: 411467.6.peg.2814

11. Rhamnulokinase
   ATP + L-xylulose <-> ADP + H+ + L-Xylulose 1-phosphate  (cytosol)
   Genes: 411467.6.peg.176

Genes: 411467.6.peg.1280, 411467.6.peg.34, 411467.6.peg.2813, 411467.6.peg.2835, 411467.6.peg.2836, 411467.6.peg.3515, 411467.6.peg.2829, 411467.6.peg.3520, 411467.6.peg.3521, 411467.6.peg.2831, 411467.6.peg.3518, 411467.6.peg.2830, 411467.6.peg.3519, 411467.6.peg.132, 411467.6.peg.2814, 411467.6.peg.176